Pathway: Glycolysis / Gluconeogenesis - Staphylococcus aureus subsp. aureus Mu3 (MRSA/hetero-VISA)
KEGG pathway saw00010
Organism: Staphylococcus aureus subsp. aureus Mu3 (MRSA/hetero-VISA) (Prokaryotes > Bacteria > Bacilli > Staphylococcus)
Projected from a reference pathway through KEGG orthologs, so not all of it need apply to this organism.
Class: Metabolism > Carbohydrate metabolism

Glycolysis is the process of converting glucose into pyruvate and generating small amounts of ATP (energy) and NADH (reducing power). It is a central pathway that produces important precursor metabolites: six-carbon compounds of glucose-6P and fructose-6P and three-carbon compounds of glycerone-P, glyceraldehyde-3P, glycerate-3P, phosphoenolpyruvate, and pyruvate. Acetyl-CoA, another important precursor metabolite, is produced by oxidative decarboxylation of pyruvate. When the enzyme genes of this pathway are examined in completely sequenced genomes, the reaction steps of three-carbon compounds from glycerone-P to pyruvate form a conserved core module, which is found in almost all organisms and which sometimes contains operon structures in bacterial genomes. Gluconeogenesis is a synthesis pathway of glucose from noncarbohydrate precursors. It is essentially a reversal of glycolysis with minor variations of alternative paths.

## Glycolysis (Embden-Meyerhof pathway), glucose => pyruvate (module M00001, complete in this genome)
Step 1: alpha-D-Glucose => alpha-D-Glucose 6-phosphate. ATP + alpha-D-Glucose <=> ADP + alpha-D-Glucose 6-phosphate (R01786, EC 2.7.1.2). Catalysed by glucokinase: glcK (SAHV_1534).
Step 2: alpha-D-Glucose 6-phosphate <=> D-Fructose 6-phosphate (R13199, EC 5.3.1.9). Catalysed by glucose-6-phosphate isomerase: pgi (SAHV_0957).
Step 3: D-Fructose 6-phosphate => D-Fructose 1,6-bisphosphate. ATP + D-Fructose 6-phosphate <=> ADP + D-Fructose 1,6-bisphosphate (R00756, EC 2.7.1.11). Catalysed by 6-phosphofructokinase 1: pfk (SAHV_1684).
Step 4: D-Fructose 1,6-bisphosphate <=> Glycerone phosphate + D-Glyceraldehyde 3-phosphate (R01068, EC 4.1.2.13). Catalysed by fructose-bisphosphate aldolase, class I: SAHV_2590; fructose-bisphosphate aldolase, class II: fbaA (SAHV_2109).
Step 5: Glycerone phosphate <=> D-Glyceraldehyde 3-phosphate. D-Glyceraldehyde 3-phosphate <=> Glycerone phosphate (R01015, EC 5.3.1.1). Catalysed by triosephosphate isomerase (TIM): tpi (SAHV_0771).
Step 6: D-Glyceraldehyde 3-phosphate <=> 3-Phospho-D-glyceroyl phosphate. D-Glyceraldehyde 3-phosphate + Orthophosphate + NAD+ <=> 3-Phospho-D-glyceroyl phosphate + NADH + H+ (R01061, EC 1.2.1.12, 1.2.1.59). Catalysed by glyceraldehyde 3-phosphate dehydrogenase (phosphorylating): gap (SAHV_0769); glyceraldehyde-3-phosphate dehydrogenase (NAD(P)+) (phosphorylating): gapB (SAHV_1673). Alternatively: D-Glyceraldehyde 3-phosphate + Orthophosphate + NADP+ <=> 3-Phospho-D-glyceroyl phosphate + NADPH + H+ (R01063, EC 1.2.1.59). Catalysed by glyceraldehyde-3-phosphate dehydrogenase (NAD(P)+) (phosphorylating): gapB.
Step 7: 3-Phospho-D-glyceroyl phosphate <=> 3-Phospho-D-glycerate. ATP + 3-Phospho-D-glycerate <=> ADP + 3-Phospho-D-glyceroyl phosphate (R01512, EC 2.7.2.3). Catalysed by phosphoglycerate kinase: pgk (SAHV_0770).
Step 8: 3-Phospho-D-glycerate <=> 2-Phospho-D-glycerate. 2-Phospho-D-glycerate <=> 3-Phospho-D-glycerate (R01518, EC 5.4.2.11, 5.4.2.12). Catalysed by 2,3-bisphosphoglycerate-dependent phosphoglycerate mutase: SAHV_0373, SAHV_2400; 2,3-bisphosphoglycerate-independent phosphoglycerate mutase: pgm (SAHV_0772).
Step 9: 2-Phospho-D-glycerate <=> Phosphoenolpyruvate. 2-Phospho-D-glycerate <=> Phosphoenolpyruvate + H2O (R00658, EC 4.2.1.11). Catalysed by enolase 1/2/3: eno (SAHV_0773).
Step 10: Phosphoenolpyruvate => Pyruvate. ATP + Pyruvate <=> ADP + Phosphoenolpyruvate (R00200, EC 2.7.1.40). Catalysed by pyruvate kinase: pykA (SAHV_1683).

## Gluconeogenesis, oxaloacetate => fructose-6P (module M00003, complete in this genome)
Step 1: Oxaloacetate => Phosphoenolpyruvate. ATP + Oxaloacetate <=> ADP + Phosphoenolpyruvate + CO2 (R00341, EC 4.1.1.49). Catalysed by phosphoenolpyruvate carboxykinase (ATP): pckA (SAHV_1776).
Step 2: Phosphoenolpyruvate <=> 2-Phospho-D-glycerate. Reaction R00658 (eno), as in step 9 of module M00001.
Step 3: 2-Phospho-D-glycerate <=> 3-Phospho-D-glycerate. Reaction R01518 (SAHV_0373, SAHV_2400, pgm), as in step 8 of module M00001.
Step 4: 3-Phospho-D-glycerate <=> 3-Phospho-D-glyceroyl phosphate. Reaction R01512 (pgk), as in step 7 of module M00001.
Step 5: 3-Phospho-D-glyceroyl phosphate <=> D-Glyceraldehyde 3-phosphate. Reaction R01061 (gap, gapB), as in step 6 of module M00001. Alternatively: Reaction R01063 (gapB), as in step 6 of module M00001.
Step 6: D-Glyceraldehyde 3-phosphate <=> Glycerone phosphate. Reaction R01015 (tpi), as in step 5 of module M00001.
Step 7: Glycerone phosphate + D-Glyceraldehyde 3-phosphate <=> D-Fructose 1,6-bisphosphate. Reaction R01068 (SAHV_2590, fbaA), as in step 4 of module M00001.
Step 8: D-Fructose 1,6-bisphosphate => D-Fructose 6-phosphate. D-Fructose 1,6-bisphosphate + H2O <=> D-Fructose 6-phosphate + Orthophosphate (R00762, EC 3.1.3.11). Catalysed by fructose-1,6-bisphosphatase III: fbp (SAHV_2500).

## Pyruvate oxidation, pyruvate => acetyl-CoA (module M00307, complete in this genome)
Step 1: Pyruvate + Thiamin diphosphate => 2-(alpha-Hydroxyethyl)thiamine diphosphate. Pyruvate + Thiamin diphosphate <=> 2-(alpha-Hydroxyethyl)thiamine diphosphate + CO2 (R00014, EC 1.2.4.1). Catalysed by pyruvate dehydrogenase E1 component subunit alpha: pdhA (SAHV_1085); pyruvate dehydrogenase E1 component subunit beta: phdB (SAHV_1086).
Step 2: 2-(alpha-Hydroxyethyl)thiamine diphosphate + Enzyme N6-(lipoyl)lysine <=> [Dihydrolipoyllysine-residue acetyltransferase] S-acetyldihydrolipoyllysine + Thiamin diphosphate (R03270, EC 1.2.4.1). Catalysed by pyruvate dehydrogenase E1 component subunit alpha: pdhA; pyruvate dehydrogenase E1 component subunit beta: phdB.
Step 3: [Dihydrolipoyllysine-residue acetyltransferase] S-acetyldihydrolipoyllysine <=> Acetyl-CoA + Enzyme N6-(dihydrolipoyl)lysine. Acetyl-CoA + Enzyme N6-(dihydrolipoyl)lysine <=> CoA + [Dihydrolipoyllysine-residue acetyltransferase] S-acetyldihydrolipoyllysine (R02569, EC 2.3.1.12). Catalysed by pyruvate dehydrogenase E2 component (dihydrolipoyllysine-residue acetyltransferase): pdhC (SAHV_1087).
- Alternative to steps 1-3: Pyruvate => Acetyl-CoA. Pyruvate + CoA + NAD+ <=> Acetyl-CoA + CO2 + NADH + H+ (R00209, EC 1.2.1.104). Catalysed by pyruvate dehydrogenase E1 component subunit alpha: pdhA; pyruvate dehydrogenase E1 component subunit beta: phdB; dihydrolipoyl dehydrogenase: SAHV_1506, pdhD (SAHV_1088); pyruvate dehydrogenase E2 component (dihydrolipoyllysine-residue acetyltransferase): pdhC. Alternatively: 2 Reduced ferredoxin + Acetyl-CoA + CO2 + 2 H+ <=> 2 Oxidized ferredoxin + Pyruvate + CoA (R01196, EC 1.2.7.11). Catalysed by 2-oxoglutarate/2-oxoacid ferredoxin oxidoreductase subunit alpha: SAHV_1279; 2-oxoglutarate/2-oxoacid ferredoxin oxidoreductase subunit beta: SAHV_1280.
Step 4: Enzyme N6-(dihydrolipoyl)lysine <=> Enzyme N6-(lipoyl)lysine. Enzyme N6-(dihydrolipoyl)lysine + NAD+ <=> Enzyme N6-(lipoyl)lysine + NADH + H+ (R07618, EC 1.8.1.4). Catalysed by dihydrolipoyl dehydrogenase: SAHV_1506, pdhD.

## Further reactions
- alpha-D-Glucose <=> beta-D-Glucose (R01602, EC 5.1.3.3). Catalysed by aldose 1-epimerase: SAHV_2322.
- beta-D-Glucose => beta-D-Glucose 6-phosphate. ATP + beta-D-Glucose <=> ADP + beta-D-Glucose 6-phosphate (R01600, EC 2.7.1.2). Catalysed by glucokinase: glcK.
- alpha-D-Glucose 6-phosphate <=> beta-D-Glucose 6-phosphate (R02739, EC 5.3.1.9). Catalysed by glucose-6-phosphate isomerase: pgi.
- alpha-D-Glucose 6-phosphate <=> beta-D-Fructose 6-phosphate (R02740, EC 5.3.1.9). Catalysed by glucose-6-phosphate isomerase: pgi.
- Acetate => Acetyl-CoA. ATP + Acetate + CoA <=> AMP + Diphosphate + Acetyl-CoA (R00235, EC 6.2.1.1). Catalysed by acetyl-CoA synthetase: acsA (SAHV_1719), SAHV_2593.
- Acetaldehyde <=> Acetate. Acetaldehyde + NAD+ + H2O <=> Acetate + NADH + H+ (R00710, EC 1.2.1.3). Catalysed by aldehyde dehydrogenase (NAD+): aldA (SAHV_0166), SAHV_2106.
- (S)-Lactate <=> Pyruvate. (S)-Lactate + NAD+ <=> Pyruvate + NADH + H+ (R00703, EC 1.1.1.27). Catalysed by L-lactate dehydrogenase: SAHV_2586, lctE (SAHV_0240).
- Ethanol <=> Acetaldehyde. Ethanol + NAD+ <=> Acetaldehyde + NADH + H+ (R00754, EC 1.1.1.1). Catalysed by acetaldehyde dehydrogenase / alcohol dehydrogenase: adhE (SAHV_0147); alcohol dehydrogenase, propanol-preferring: adh1 (SAHV_0603).
- D-Glucose 1-phosphate <=> alpha-D-Glucose 6-phosphate (R00959, EC 5.4.2.2). Catalysed by phosphoglucomutase: SAHV_2475.
- D-Glucose => alpha-D-Glucose 6-phosphate. Protein N(pi)-phospho-L-histidine + D-Glucose <=> Protein histidine + alpha-D-Glucose 6-phosphate (R02738, EC 2.7.1.199). Catalysed by sugar PTS system EIIA component: SAHV_1410; maltose/glucose PTS system EIICB component: SAHV_0241; glucose PTS system EIICBA or EIICB component: glcA (SAHV_0188), ptsG (SAHV_2522).
- Salicin => Salicin 6-phosphate. Protein N(pi)-phospho-L-histidine + Salicin <=> Protein histidine + Salicin 6-phosphate (R04394, EC 2.7.1.-). Catalysed by sugar PTS system EIIA component: SAHV_1410.
- Salicin 6-phosphate => beta-D-Glucose 6-phosphate. Salicin 6-phosphate + H2O <=> Salicyl alcohol + beta-D-Glucose 6-phosphate (R05134, EC 3.2.1.86). Catalysed by 6-phospho-beta-glucosidase: bglA (SAHV_0265).
- Arbutin => Arbutin 6-phosphate. Protein N(pi)-phospho-L-histidine + Arbutin <=> Protein histidine + Arbutin 6-phosphate (R05132, EC 2.7.1.-). Catalysed by sugar PTS system EIIA component: SAHV_1410.
- Arbutin 6-phosphate => beta-D-Glucose 6-phosphate. Arbutin 6-phosphate + H2O <=> Hydroquinone + beta-D-Glucose 6-phosphate (R05133, EC 3.2.1.86). Catalysed by 6-phospho-beta-glucosidase: bglA.

## Modules complete in this genome
- Glycolysis, core module involving three-carbon compounds (M00002)
- Gluconeogenesis, oxaloacetate => fructose-6P (M00003)
- Glycolysis (Embden-Meyerhof pathway), glucose => pyruvate (M00001)
- Pyruvate oxidation, pyruvate => acetyl-CoA (M00307)
